Sulfur metabolism in Sinorhizobium fredii NGR234
Subsystem of KBase model GCF_000018545.1, a genome-scale metabolic model of Sinorhizobium fredii NGR234. It holds 4 reactions and 3 genes.
The model file names no subsystems; reactions are grouped by the subsystem or pathway that their identifiers have in BiGG, VMH, KEGG or MetaCyc, so a group may be only a fragment of its pathway.

reaction | equation | compartment | EC | gene rule | PMID
rxn05256_c0: AMP,sulfite:thioredoxin-disulfide oxidoreductase(adenosine-5'-phosphosulfate-forming) | APS + trdrd -> AMP + H+ + Sulfite + trdox | cytosol | 1.8.4.10 | NGR_c06960 | -
rxn00623_c0: hydrogen-sulfide:NADP+ oxidoreductase | 3 H2O + 3 NADP + H2S <-> 3 NADPH + 3 H+ + Sulfite | cytosol | 1.8.1.2, 1.8.2.2 | NGR_c13070 | -
rxn05239_c0: adenosine 3',5'-bisphosphate,sulfite:oxidized-thioredoxin oxidoreductase (3'-phosphoadenosine-5'-phosphosulfate -forming) | 3-phosphoadenylylsulfate + trdrd -> Adenosine 3-5-bisphosphate + H+ + Sulfite + trdox | cytosol | 1.8.4.8 | NGR_c06960 | -
rxn08468_c0: FMNH2-dependent monooxygenase (methanesulfonate) | O2 + FMNH2 + methanesulfonate -> H2O + FMN + Formaldehyde + H+ + Sulfite | cytosol | 1.14.14.34 | NGR_c25640 | -